Starch and sucrose metabolism in an organism or community that the file does not name
Subsystem of BC05_46 (blhansen/GEM_method_review), a genome-scale metabolic model of an organism or community that the file does not name. It holds 6 reactions and 9 genes.
The model file names no subsystems; reactions are grouped by the subsystem or pathway that their identifiers have in BiGG, VMH, KEGG or MetaCyc, so a group may be only a fragment of its pathway.

1. alpha-amylase, extracellular (strch1 -> strch2) (AMY1e)
   8 H2O + starch, structure 1 (1,6-{7[1,4-Glc], 4[1,4-Glc]}) → 8 D-glucopyranose + starch, structure 2 (1,6-{2[1,4-Glc], [1,4-Glc]})  (extracellular space)
   Genes: HGNC:478 or HGNC:476 or HGNC:474 or HGNC:475 or HGNC:474 or HGNC:477

2. RE0915 (RE0915E)
   H2O + maltotetraose ⇌ D-glucopyranose + alpha-maltotriose  (extracellular space)
   Genes: HGNC:30502 or HGNC:474 or HGNC:475 or HGNC:476 or HGNC:477 or HGNC:478

3. RE0926 (RE0926E), EC 3.2.1.20, 3.2.1.74
   H2O + alpha-maltopentaose ⇌ D-glucopyranose + maltotetraose  (extracellular space)
   Genes: HGNC:30502 or HGNC:474 or HGNC:475 or HGNC:476 or HGNC:477 or HGNC:478

4. RE0935 (RE0935E), EC 3.2.1.20
   H2O + alpha-maltohexaose ⇌ D-glucopyranose + alpha-maltopentaose  (extracellular space)
   Genes: HGNC:30502 or HGNC:474 or HGNC:475 or HGNC:476 or HGNC:477 or HGNC:478

5. RE0944 (RE0944E), EC 3.2.1.20
   H2O + maltoheptaose ⇌ D-glucopyranose + alpha-maltohexaose  (extracellular space)
   Genes: HGNC:30502 or HGNC:474 or HGNC:475 or HGNC:476 or HGNC:477 or HGNC:478

6. UDPglucose pyrophosphohydrolase (UDPGP), EC 3.6.1.45, 3.6.1.8, 3.6.1.9
   H2O + UDP-D-glucose(2-) → alpha-D-glucose 1-phosphate(2-) + 2 H+ + UMP(2-)  (cytoplasm)
   Genes: HGNC:3356 or HGNC:3357 or HGNC:3358